Published model AraGEM: Steroid biosynthesis
Organism: Arabidopsis thaliana
22 reactions and 21 genes.
The model file names no subsystems; reactions are grouped by the subsystem or pathway that their identifiers have in BiGG, VMH, KEGG or MetaCyc, so a group may be only a fragment of its pathway.

1. farnesyl-diphosphate farnesyltransferase 1 / squalene synthase 1 (SQS1)
   2 trans,trans-Farnesyl diphosphate -> H+_c + Presqualene diphosphate + Pyrophosphate_c  (cytosol)
   Genes: SQS1 or SQS2

2. 7-dehydrocholesterol reductase / 7-DHC reductase / sterol delta-7-reductase (ST7R) / dwarf5 protein (DWF5)
   Cholesta-5,7-dien-3beta-ol + H+_c + NADH -> Cholesterol + NAD+  (cytosol)
   Genes: DWF5

3. farnesyl-diphosphate farnesyltransferase 1 / squalene synthase 1 (SQS1)
   H+_c + NADPH + Presqualene diphosphate -> NADP+ + Pyrophosphate_c + Squalene  (cytosol)
   Genes: SQS1 or SQS2

4. squalene monooxygenase, putative / squalene epoxidase, putative
   H+_c + NADPH + Oxygen_c + Squalene -> H2O_c + NADP+ + (S)-2,3-Epoxysqualene  (cytosol)
   Genes: XF1 or SQE3

5. lupeol synthase (LUP1) / 2,3-oxidosqualene-triterpenoid cyclase
   (S)-2,3-Epoxysqualene -> Lanosterol  (cytosol)

6. lupeol synthase, putative / 2,3-oxidosqualene-triterpenoid cyclase, putative
   (S)-2,3-Epoxysqualene -> Cycloartenol  (cytosol)
   Genes: LUP2 or CAS1 or LAS1 or PEN1 or PEN3 or MRN1

7. SMT1 (STEROL METHYLTRANSFERASE 1)
   Cycloartenol + S-Adenosyl-L-methionine -> 24-Methylenecycloartanol + S-Adenosyl-L-homocysteine  (cytosol)
   Genes: SMT1

8. DWF1 (DIMINUTO 1), catalytic
   Desmosterol + H+_c + NADPH -> Cholesterol + NADP+  (cytosol)
   Genes: DWF1

9. FK (FACKEL); delta14-sterol reductase
   4alpha-Methyl-5alpha-ergosta-8,14,24(28)-trien-3beta-ol + H+_c + NADPH -> 4alpha-Methylfecosterol + NADP+  (cytosol)
   Genes: FK

10. HYD1 (Hydra 1)
   4alpha-Methylfecosterol -> 24-Methylene lophenol  (cytosol)
   Genes: HYD1

11. DWF1 (DIMINUTO 1); catalytic
   H+_c + Isofucosterol + NADPH -> NADP+ + Sitosterol  (cytosol)
   Genes: DWF1

12. CYP710A3 (cytochrome P450, family 710, subfamily A, polypeptide 3); oxygen binding  [SP:Q9ZV29_ARATH]
   Sitosterol -> Stigmasterol  (cytosol)
   Genes: CYP710A3 or CYP710A4 or CYP710A2 or CYP710A1

13. DWF1 (DIMINUTO 1); catalytic
   24-Methylenecholesterol + H+_c + NADPH -> Campesterol + NADP+  (cytosol)
   Genes: DWF1

14. DWF1 (DIMINUTO 1); catalytic
   H+_c + NADPH + Zymosterol -> 5alpha-Cholest-8-en-3beta-ol + NADP+  (cytosol)
   Genes: DWF1

15. DWF1 (DIMINUTO 1); catalytic
   14-Demethyllanosterol + H+_c + NADPH -> 4,4-Dimethyl-5alpha-cholesta-8-en-3beta-ol + NADP+  (cytosol)
   Genes: DWF1

16. DWF1 (DIMINUTO 1); catalytic
   7-Dehydrodesmosterol + H+_c + NADPH -> Cholesta-5,7-dien-3beta-ol + NADP+  (cytosol)
   Genes: DWF1

17. SMO2-2 (sterol 4-alpha-methyl-oxidase 2); C-4 methylsterol oxidase
   14-Demethyllanosterol + 3 H+_c + 3 NADPH + 3 Oxygen_c -> 4alpha-Methylzymosterol-4-carboxylate + 4 H2O_c + 3 NADP+  (cytosol)
   Genes: SMO2-1

18. C-8,7 sterol isomerase
   Zymosterol -> 5alpha-Cholesta-7,24-dien-3beta-ol  (cytosol)
   Genes: HYD1

19. STE1 (STEROL 1); C-5 sterol desaturase
   delta7-Avenasterol -> 5-Dehydroavenasterol  (cytosol)
   Genes: STE1

20. DWF5 (DWARF 5); sterol delta7 reductase
   5-Dehydroavenasterol -> Isofucosterol  (cytosol)
   Genes: DWF5

21. STE1 (STEROL 1); C-5 sterol desaturase
   Episterol -> 5-Dehydroepisterol  (cytosol)
   Genes: STE1

22. DWF5 (DWARF 5); sterol delta7 reductase
   5-Dehydroepisterol -> 24-Methylenecholesterol  (cytosol)
   Genes: DWF5

Genes: SQS1, SQS2, DWF5, XF1, SQE3, LUP2, CAS1, LAS1, PEN1, PEN3, MRN1, HYD1, DWF1, SMT1, FK, STE1, CYP710A3, CYP710A4, CYP710A2, CYP710A1, SMO2-1